306537.10 (emmamglass/ProbioticsAndWomensHealth): Carotenoid biosynthesis
Organism: Corynebacterium jeikeium K411
7 reactions and 2 genes.
The model file names no subsystems; reactions are grouped by the subsystem or pathway that their identifiers have in BiGG, VMH, KEGG or MetaCyc, so a group may be only a fragment of its pathway.
Identifiers like cjk:jk0515 are KEGG genes, often of other species, which seem to stand in for this genome's matching genes.

1. Prephytoene-Diphosphate Synthase (rxn27520_c), EC 2.5.1.32, 2.5.1.99
   2 Geranylgeranyl diphosphate => PPi + H+ + Prephytoene diphosphate  (cytosol)
   Genes: cjk:jk0515

2. Prephytoene-Diphosphate Synthase (rxn28890_c), EC 2.5.1.32
   Prephytoene diphosphate <=> PPi + 15-cis-Phytoene + H+  (cytosol)
   Genes: cjk:jk0515

3. PSase (rxn28382_c), EC 2.5.1.32
   Prephytoene diphosphate <=> Phytoene + PPi + H+  (cytosol)
   Genes: cjk:jk0515

4. RXN1F-148 (rxn28803_c), EC 5.5.1.-, 5.5.1.19
   delta-Carotene => alpha-Carotene  (cytosol)
   Genes: cjk:jk0978

5. Lycopene Beta-Cyclase (rxn26505_c), EC 5.5.1.19
   Lycopene => gamma-Carotene  (cytosol)
   Genes: cjk:jk0978

6. RXN-8038 (rxn24576_c), EC 5.5.1.-, 5.5.1.19
   Neurosporene => beta-Zeacarotene  (cytosol)
   Genes: cjk:jk0978

7. Carotenoid Beta-End Group Lyase (Decyclizing) (rxn07646_c), EC 5.5.1.19
   beta-Zeacarotene => 7,8-Dihydro-beta-carotene  (cytosol)
   Genes: cjk:jk0978

Genes: cjk:jk0515, cjk:jk0978